Riboflavin metabolism in Lactonifactor longoviformis
Subsystem of 341220.0 (lanl/friendlyNets), a genome-scale metabolic model of Lactonifactor longoviformis. It holds 9 reactions and 5 genes.
The model file names no subsystems; reactions are grouped by the subsystem or pathway that their identifiers have in BiGG, VMH, KEGG or MetaCyc, so a group may be only a fragment of its pathway.

1. D-ribulose 5-phosphate formate-lyase (L-3,4-dihydroxybutan-2-one 4-phosphate-forming), EC 4.1.99.12
   D-Ribulose5-phosphate -> Formate + 3-4-dihydroxy-2-butanone4-phosphate + H+  (cytosol)
   Genes: WP_072852530.1

2. 5-amino-6-(D-ribitylamino)uracil butanedionetransferase, EC 2.5.1.78
   4--1-D-Ribitylamino-5-aminouracil + 3-4-dihydroxy-2-butanone4-phosphate -> 6-7-Dimethyl-8--1-D-ribityllumazine + 2 H2O + Phosphate + H+  (cytosol)
   Genes: WP_072852532.1

3. 6,7-Dimethyl-8-(1-D-ribityl)lumazine:6,7-dimethyl-8-(1-D-ribityl)lumazine 2,3-butanediyltransferase, EC 2.5.1.9
   H+ + 2 6-7-Dimethyl-8--1-D-ribityllumazine -> Riboflavin + 4--1-D-Ribitylamino-5-aminouracil  (cytosol)
   Genes: WP_072852528.1

4. ATP:riboflavin 5'-phosphotransferase, EC 2.7.1.26
   Riboflavin + ATP -> FMN + ADP + H+  (cytosol)
   Genes: WP_072850132.1

5. ATP:FMN adenylyltransferase, EC 2.7.7.2
   ATP + FMN -> FAD + PPi  (cytosol)
   Genes: WP_072850132.1

6. GTP 7,8-8,9-dihydrolase (diphosphate-forming), EC 3.5.4.25
   GTP + 3 H2O -> 2,5-Diamino-6-(5'-phosphoribosylamino)-4-pyrimidineone + PPi + Formate + 3 H+  (cytosol)
   Genes: WP_072852530.1

7. 2,5-Diamino-6-hydroxy-4-(5-phosphoribosylamino)-pyrimidine 2-aminohydrolase, EC 3.5.4.26
   H2O + H+ + 2,5-Diamino-6-(5'-phosphoribosylamino)-4-pyrimidineone -> 5-Amino-6--5-phosphoribosylaminouracil + NH3  (cytosol)
   Genes: WP_072852656.1

8. 5-amino-6-(5-phosphoribitylamino)uracil:NADP+ 1'-oxidoreductase, EC 1.1.1.193
   5-Amino-6--5-phosphoribitylaminouracil + NADP <-> NADPH + H+ + 5-Amino-6--5-phosphoribosylaminouracil  (cytosol)
   Genes: WP_072852656.1

9. 2,5-diamino-6-ribitylamino-4(3H)-pyrimidinone 5'-phosphate deaminase, EC 3.5.4.-
   2,5-diamino-6-ribitylamino-4(3H)-pyrimidinone 5'-phosphate + H2O + H+ -> NH3 + 5-Amino-6--5-phosphoribitylaminouracil  (cytosol)
   Genes: WP_072852656.1